Arginine biosynthesis - Xanthomonas sp. CFBP 8445
KEGG pathway xab00220
Organism: Xanthomonas sp. CFBP 8445 (Prokaryotes > Bacteria > other Gammaproteobacteria > Xanthomonas)
The steps and any description are KEGG's general ones. This genome's genes are matched to them by orthology.
Only part of this genome's gene assignments is listed here.
Class: Metabolism > Amino acid metabolism

## Arginine biosynthesis, glutamate => acetylcitrulline => arginine (module M00845, complete in this genome)
(1) L-Glutamate => N-Acetyl-L-glutamate. Acetyl-CoA + L-Glutamate <=> CoA + N-Acetyl-L-glutamate (R00259, EC 2.3.1.1). Catalysed by bifunctional N-acetylglutamate synthase/kinase: NUG21_12490.
(2) N-Acetyl-L-glutamate => N-Acetyl-L-glutamate 5-phosphate. ATP + N-Acetyl-L-glutamate <=> ADP + N-Acetyl-L-glutamate 5-phosphate (R02649, EC 2.7.2.8). Catalysed by bifunctional N-acetylglutamate synthase/kinase: NUG21_12490.
(3) N-Acetyl-L-glutamate 5-phosphate => N-Acetyl-L-glutamate 5-semialdehyde. N-Acetyl-L-glutamate 5-semialdehyde + Orthophosphate + NADP+ <=> N-Acetyl-L-glutamate 5-phosphate + NADPH + H+ (R03443, EC 1.2.1.38). Catalysed by N-acetyl-gamma-glutamyl-phosphate reductase: argC (NUG21_12480).
(4) N-Acetyl-L-glutamate 5-semialdehyde => N-Acetylornithine. Reaction R02283.
(5) N-Acetylornithine + Carbamoyl phosphate => N-Acetyl-L-citrulline. Reaction R07245.
(6) N-Acetyl-L-citrulline => L-Citrulline. N-Acetyl-L-citrulline + H2O <=> Acetate + L-Citrulline (R09107, EC 3.5.1.16). Catalysed by acetylornithine deacetylase: NUG21_12495.
(7) L-Citrulline + L-Aspartate => N-(L-Arginino)succinate. Reaction R01954.
(8) N-(L-Arginino)succinate => L-Arginine + Fumarate. N-(L-Arginino)succinate <=> Fumarate + L-Arginine (R01086, EC 4.3.2.1). Catalysed by argininosuccinate lyase: argH (NUG21_12475).

## Further reactions
L-Glutamine => Carbamoyl phosphate. 2 ATP + L-Glutamine + HCO3- + H2O <=> 2 ADP + Orthophosphate + L-Glutamate + Carbamoyl phosphate (R00575, EC 6.3.5.5). Catalysed by carbamoyl-phosphate synthase large subunit: carB (NUG21_10990); carbamoyl-phosphate synthase small subunit: carA (NUG21_11000).
N-Acetylornithine => L-Ornithine. N-Acetylornithine + H2O <=> Acetate + L-Ornithine (R00669, EC 3.5.1.16). Catalysed by acetylornithine deacetylase: NUG21_12495.
L-Arginine => L-Ornithine + Urea. L-Arginine + H2O <=> L-Ornithine + Urea (R00551, EC 3.5.3.1). Catalysed by arginase: rocF (NUG21_19830).
L-Glutamine => Ammonia. L-Glutamine + H2O <=> L-Glutamate + Ammonia (R00256, EC 6.3.5.5). Catalysed by carbamoyl-phosphate synthase large subunit: carB; carbamoyl-phosphate synthase small subunit: carA.
2-Oxoglutarate => L-Glutamate. L-Alanine + 2-Oxoglutarate <=> Pyruvate + L-Glutamate (R00258, EC 2.6.1.2). Catalysed by alanine-synthesizing transaminase: NUG21_04680.

## Modules complete in this genome
Arginine biosynthesis, glutamate => acetylcitrulline => arginine (M00845)
